Exchange and demand reactions in an organism or community that the file does not name
Subsystem of iGD1575 (diCenzo-GC/Tn-Core), a genome-scale metabolic model of an organism or community that the file does not name. It holds 292 reactions.

Boundary reactions, extracellular space, leaves the system: L-Valine; Ala-Leu; Thyminose; Gly-Cys; L-methionine R-oxide; Choline; Citrate; methanesulfonate; Gly-Tyr; L-Lysine; Fumarate; Spermidine; Sulfoacetate; L-Proline; Glycerol-3-phosphate; L-Histidine; Cys-Gly; ala-L-glu-L; L-Methionine; XAN; gly-asp-L; hexanesulfonate; H2S2O3; Ala-His; Gly-Leu; D-Ribose; L-Aspartate; ala-L-asp-L; GLCN; Maltohexaose; Taurine; Ala-Gln; L-Isoleucine; L-Arabinose; BET; L-Leucine; HYXN; Succinate; Fe(III)dicitrate; Phenylpropanoate; Isethionate; gly-glu-L; PPi; ethanesulfonate; Gly-Gln; gly-asn-L; Cd2+; Amylotriose; Cytosine; L-Methionine S-oxide; L-Cysteate; Hg2+; Ferrichrome; butanesulfonate; L-alanylglycine; MOPS; Nitrate; Gly-Met; Glycine; Uracil; Ornithine; L-Arginine; Xylose; Pb; Maltose; Gly-Phe; Urea; Putrescine; ala-L-Thr-L; D-Methionine; gly-pro-L; Allantoin; L-Glutamate; Nitrite; CO2; 4-Hydroxy-benzylalcohol; 5-Methylthioadenosine; L-Inositol; Molybdate; Phycite; Ribitol; L-Lyxitol; D-Proline; Ectoine; 5-Hydroxyectoine; L-Rhamnose; Malonate; Ciliatine; Stachydrine; N-Acetyl-D-glucosamine; D-Glucarate; Galactose; D-Alanine; TRHL; D-Mannose; Dulcose; D-Serine; Sorbitol; Glycerol; L-Fucose; Glucuronate; L-Lactate; Formate; D-Mannitol; D-glucose-6-phosphate; D-Galactono-1,4-lactone; Tween 20; D-Fructose; Acetate; Melibiose; Thymidine; L-Asparagine; D-Aspartate; Glucosaminate; 1,2-Propanediol; 2-Oxoglutarate; 2-Oxobutyrate; Methyl beta-D-galactoside; LACT; Lactulose; Sucrose; Uridine; L-Glutamine; meso-Tartrate; Glucose-1-phosphate; D-fructose-6-phosphate; Tween 80; 2-Hydroxybutyrate; b-Methyl-D-Glucoside; Deoxyadenosine; Adenosine; D-Threonine; Propionate; Mucic acid; Glycolate; Glyoxalate; CELB; Inosine; L-Serine; L-Threonine; L-Alanine; Acetoacetate; N-Acetyl-D-mannosamine; D-Malate; L-Malate; 4-Hydroxyphenylacetate; Tyramine; D-Psicose; L-Lyxose; Pyruvate.

Boundary reactions, extracellular space, leaves the system: D-Galacturonate; Phenethylamine; Aminoethanol; Chondroitin 6-sulfate; Dextrin; Gelatin; Glycogen; Inulin; Laminarin; Mannan; Pectin; N-Acetyl-D-chondrosamine; Neu5Ac; D-Allose; Amygdalin; D-Arabinose; D-Lyxitol; Ursin; D-Fucose; Gentiobiose; Lactitol dihydrate; Melezitose; a-Methyl-D-Glucoside; Palatinose; Melitose; Salicin; L-Sorbose; Stachyose; D-Tagatose; Xylitol; GABA; 5-Aminopentanoate; Butyrate; Decanoate; Hexanoate; Citraconate; Citramalate; GLUM; SALC; 4-Hydroxybenzoate; (R)-3-Hydroxybutanoate; 4-Hydroxybutanoate; 2-Oxovalerate; Itaconate; Oxalate; 3-Oxalomalate; Quinate; sebacate; Tartrate; Acetamide; N-Acetyl-L-glutamate; L-Homoserine; L-Phenylalanine; 5-Oxoproline; D-Carnitine; Carnitine; Sec-Butylamine; Octopamine; Glycerone; BDOH; ACTN; trans-4-Hydroxy-L-proline; cis-4-Hydroxy-D-proline; Gynesine; Biuret; L-Cysteine; L-Tryptophan; L-Tyrosine; D-Asparagine; D-Glutamate; D-Lysine; D-Valine; Citrulline; Hydroxylamine; Methanamine; Ethylamine; Agmatine; Histamine; Formamide; D-Chondrosamine; D-Mannosamine; Adenine; Cytidine; Guanine; Guanosine; Thymine; Xanthosine; Urate; (S)-2-Aminobutanoate; Epsilcapramine; met-L-ala-L; Homocitrate; Cbl; N2; Fixed ammonia; H2; Methane; Protocatechuate.

Boundary reactions, extracellular space, both ways: Mg; H+; fe3; K+; Zn2+; Phosphate; Sulfate; Mn2+; D-Glucose; H2O; Na+; NH3; Fe2+; Cl-; BIOT; Ca2+; Thiamin; Cu2+; Co2+; O2.

Boundary reactions, cytosol, leaves the system: glycogen(n-1); Biomass.

Boundary reactions, cytosol, both ways: Decanoate; tetradecenoate; tRNA-Glu; tRNA(Pro); tRNA(Ala); tRNA(Arg); tRNA(Asn); tRNA(Asp); tRNA(Cys); tRNA(Gln); tRNA(Gly); tRNA(His); tRNA(Ile); tRNA(Leu); tRNA(Lys); tRNA(Met); tRNA(Phe); tRNA(Ser); tRNA(Thr); tRNA(Trp); tRNA(Tyr); tRNA(Val).